One subsystem of NL_bin_18_pep (JianfengLiu1/Biohydrogen_GEMs_iMeta), a genome-scale metabolic model of an organism or community that the file does not name: 11 reactions and 13 genes.
The model file names no subsystems; reactions are grouped by the subsystem or pathway that their identifiers have in BiGG, VMH, KEGG or MetaCyc, so a group may be only a fragment of its pathway.

1. Aspartate kinase, EC 2.7.2.4
   L-Aspartate + ATP <=> 4-Phospho-L-aspartate + ADP  (cytosol)
   Genes: NL_bin_18_GM000338 or NL_bin_18_GM001124

2. Aspartate-semialdehyde dehydrogenase, EC 1.2.1.11
   L-Aspartate 4-semialdehyde + NADP+ + Phosphate <=> 4-Phospho-L-aspartate + H+ + NADPH  (cytosol)
   Genes: NL_bin_18_GM001123

3. L-allo-threonine dehydrogenase, EC 1.1.1.381
   L-Allo-threonine + NADP+ <=> L-2-Amino-3-oxobutanoate + H+ + NADPH  (cytosol)
   Genes: NL_bin_18_GM001055

4. Diaminopimelate epimerase, EC 5.1.1.7
   LL-2,6-Diaminoheptanedioate <=> Meso-2,6-Diaminoheptanedioate  (cytosol)
   Genes: NL_bin_18_GM000160

5. Homoserine dehydrogenase (NADPH), EC 1.1.1.3
   L-Homoserine + NADP+ <=> L-Aspartate 4-semialdehyde + H+ + NADPH  (cytosol)
   Genes: NL_bin_18_GM000166

6. Dihydrodipicolinate synthase
   L-Aspartate 4-semialdehyde + Pyruvate => 2,3-Dihydrodipicolinate + 2 H2O + H+  (cytosol)
   Genes: NL_bin_18_GM001125

7. Dihydrodipicolinate reductase (NADPH), EC 1.3.1.26
   2,3-Dihydrodipicolinate + H+ + NADPH => NADP+ + 2,3,4,5-Tetrahydrodipicolinate  (cytosol)
   Genes: NL_bin_18_GM000715 or NL_bin_18_GM001122

8. Homoserine kinase, EC 2.7.1.39
   ATP + L-Homoserine => ADP + H+ + O-Phospho-L-homoserine  (cytosol)
   Genes: NL_bin_18_GM000167

9. Threonine synthase, EC 4.2.3.1
   H2O + O-Phospho-L-homoserine => Phosphate + L-Threonine  (cytosol)
   Genes: NL_bin_18_GM001102

10. Threonine aldolase, EC 4.1.2.48, 4.1.2.5
   L-Threonine => Acetaldehyde + Glycine  (cytosol)
   Genes: NL_bin_18_GM000571 or NL_bin_18_GM001540

11. L-allo-Threonine Aldolase
   L-Allo-threonine => Acetaldehyde + Glycine  (cytosol)
   Genes: NL_bin_18_GM001540

Genes: NL_bin_18_GM001123, NL_bin_18_GM000338, NL_bin_18_GM001124, NL_bin_18_GM001055, NL_bin_18_GM000160, NL_bin_18_GM000715, NL_bin_18_GM001122, NL_bin_18_GM001125, NL_bin_18_GM000166, NL_bin_18_GM000167, NL_bin_18_GM000571, NL_bin_18_GM001540, NL_bin_18_GM001102

Subsystem: Threonine and Lysine Metabolism